AGORA2 Staphylococcus aureus PPUKM 377 2009: Vitamin B12 metabolism
Organism: Staphylococcus aureus PPUKM 377 2009
11 reactions and 3 genes.

1. Cobinamide adenyltransferase (CBIAT), EC 2.5.1.17
   ATP + Cobinamide + H+ <=> Adenosyl cobinamide + triphosphate(5-)  (cytosol)

2. Adenosyl cobinamide kinase (ADOCBIK), EC 2.7.1.156
   Adenosyl cobinamide + ATP => Adenosyl cobinamide phosphate + ADP + H+  (cytosol)

3. Adenosyl cobinamide phosphate guanyltransferase (ACBIPGT), EC 2.7.1.156
   Adenosyl cobinamide phosphate + GTP + H+ => Adenosine-GDP-cobinamide + Diphosphate  (cytosol)

4. Adenosylcobalamin 5-phosphate synthase (ADOCBLS), EC 3.1.3.73
   Adenosine-GDP-cobinamide + N1-(alpha-D-ribosyl)-5,6-dimethylbenzimidazole => Adenosylcobalamin + GMP + H+  (cytosol)

5. cob(I)alamin adenosyltransferase (CBLAT), EC 2.5.1.17
   ATP + Cob(I)alamin + H+ <=> Adenosylcobalamin + triphosphate(5-)  (cytosol)

6. protoporphyrinogen oxidase (anaerobic) (PPPGO3), EC 1.3.3.4
   3 Fumarate + Protoporphyrinogen IX => Protoporphyrin + 3 Succinate  (cytosol)

7. alpha-ribazole 5-phosphate phosphatase (RZ5PP), EC 3.1.3.-
   N1-(5-Phospho-alpha-D-ribosyl)-5,6-dimethylbenzimidazole + H2O => phosphate + N1-(alpha-D-ribosyl)-5,6-dimethylbenzimidazole  (cytosol)

8. S adenosyl L methionine uroporphyrinogen III C methyltransferase (UPP3MT3)
   S-Adenosyl-L-methionine + Uroporphyrinogen III <=> S-Adenosyl-L-homocysteine + H+ + Precorrin 1  (cytosol)
   Genes: C768_RS0111275

9. S adenosyl L methionine precorrin 1 C methyltransferase (P1CM)
   S-Adenosyl-L-methionine + Precorrin 1 <=> S-Adenosyl-L-homocysteine + dihydrosirohydrochlorin  (cytosol)
   Genes: C768_RS0111275

10. sirohydrochlorin dehydrogenase (NAD) (SHCHD2), EC 1.3.1.76, 2.1.1.107
   dihydrosirohydrochlorin + NAD+ => H+ + NADH + sirohydrochlorin  (cytosol)
   Genes: 1235277.3.2331_2.peg or 1235277.3.2554_1.peg

11. sirohydrochlorin ferrochelatase (SHCHF), EC 2.1.1.107, 1.3.1.76, 4.99.1.4
   Fe2+ + sirohydrochlorin => 3 H+ + Siroheme  (cytosol)

Genes: C768_RS0111275, 1235277.3.2331_2.peg, 1235277.3.2554_1.peg